One subsystem of AGORA2 Staphylococcus aureus M0547, a genome-scale metabolic model of Staphylococcus aureus M0547, version 2.01: 18 reactions and 3 genes.

reaction | equation | compartment | EC | gene rule | PMID
Hydrolysis of L-alanyl-L-aspartate | L-alanyl-L-aspartate + H2O <=> L-alanine + L-aspartate | cytosol | 3.4.11.23 | U1U_RS17615 or U1U_RS12415 or U1U_RS15715 | -
Hydrolysis of L-alanyl-L-glutamine | L-alanyl-L-glutamine + H2O <=> L-alanine + L-glutamine | cytosol | 3.4.11.23 | U1U_RS17615 or U1U_RS12415 or U1U_RS15715 | -
Hydrolysis of L-alanyl-L-glutamate | L-alanyl-L-glutamate + H2O <=> L-alanine + L-glutamate | cytosol | 3.4.11.23 | U1U_RS17615 or U1U_RS12415 or U1U_RS15715 | -
Hydrolysis of L-alanylglycine | L-alanylglycine + H2O <=> L-alanine + Glycine | cytosol | 3.4.11.23 | U1U_RS17615 or U1U_RS12415 or U1U_RS15715 | -
Hydrolysis of L-alanyl-L-histidine | L-alanyl-L-histidine + H2O <=> L-alanine + L-histidine | cytosol | 3.4.11.23 | U1U_RS17615 or U1U_RS12415 or U1U_RS15715 | -
Hydrolysis of L-alanyl-L-leucine | L-alanyl-L-leucine + H2O <=> L-alanine + L-leucine | cytosol | 3.4.11.23 | U1U_RS17615 or U1U_RS12415 or U1U_RS15715 | -
Hydrolysis of L-alanyl-L-threonine | L-alanyl-L-threonine + H2O <=> L-alanine + L-threonine | cytosol | 3.4.11.23 | U1U_RS17615 or U1U_RS12415 or U1U_RS15715 | -
Hydrolysis of L-methionyl-L-alanine | H2O + L-methionyl-L-alanine <=> L-alanine + L-methionine | cytosol | 3.4.11.23 | U1U_RS17615 or U1U_RS12415 or U1U_RS15715 | -
Hydrolysis of Glycyl-L-methionine | Glycyl-L-methionine + H2O <=> Glycine + L-methionine | cytosol | 3.4.11.23 | U1U_RS17615 or U1U_RS12415 or U1U_RS15715 | -
Hydrolysis of Glycyl-L-asparagine | Glycyl-L-asparagine + H2O <=> L-asparagine + Glycine | cytosol | 3.4.11.23 | U1U_RS17615 or U1U_RS12415 or U1U_RS15715 | -
Hydrolysis of Glycyl-L-aspartate | Glycyl-L-aspartate + H2O <=> L-aspartate + Glycine | cytosol | 3.4.11.23 | U1U_RS17615 or U1U_RS12415 or U1U_RS15715 | -
Hydrolysis of Glycyl-L-glutamine | Glycyl-L-glutamine + H2O <=> L-glutamine + Glycine | cytosol | 3.4.11.23 | U1U_RS17615 or U1U_RS12415 or U1U_RS15715 | -
Hydrolysis of Glycyl-L-glutamate | Glycyl-L-glutamate + H2O <=> L-glutamate + Glycine | cytosol | 3.4.11.23 | U1U_RS17615 or U1U_RS12415 or U1U_RS15715 | -
Hydrolysis of Glycylleucine | Glycylleucine + H2O <=> Glycine + L-leucine | cytosol | 3.4.11.2 | U1U_RS17615 or U1U_RS12415 or U1U_RS15715 | -
Hydrolysis of Glycylphenylalanine | Glycylphenylalanine + H2O <=> Glycine + L-phenylalanine | cytosol | 3.4.11.2 | U1U_RS17615 or U1U_RS12415 or U1U_RS15715 | -
Hydrolysis of Prolylglycine | Glycylproline + H2O <=> Glycine + L-proline | cytosol | 3.4.13.18 | U1U_RS17615 or U1U_RS12415 or U1U_RS15715 | -
Hydrolysis of Glycyl-L-tyrosine | Glycyl-L-tyrosine + H2O <=> Glycine + L-tyrosine | cytosol | 3.4.11.23 | U1U_RS17615 or U1U_RS12415 or U1U_RS15715 | -
Gly-Cys aminopeptidase | Gly-Cys + H2O => L-cysteine + Glycine | cytosol | - | U1U_RS17615 or U1U_RS12415 or U1U_RS15715 | -

Subsystem: Peptide metabolism